EMBL GEMs Rubrobacter radiotolerans RSPS 4: Pentose and glucuronate interconversions
Organism: Rubrobacter radiotolerans RSPS 4
3 reactions and 2 genes.
The model file names no subsystems; reactions are grouped by the subsystem or pathway that their identifiers have in BiGG, VMH, KEGG or MetaCyc, so a group may be only a fragment of its pathway.

reaction | equation | compartment | EC | gene rule | PMID
Rbtt2: Ribitol transport in via proton symporter | H+ [extracellular space] + Ribitol [extracellular space] -> H+ [cytosol] + Ribitol [cytosol] | several | - | - | -
RBTDG: Ribitol dehydrogenase | Nicotinamide adenine dinucleotide + Ribitol <-> H+ + Nicotinamide adenine dinucleotide - reduced + D-Ribulose | cytosol | 1.1.1.56 | WP_038682733.1 | -
RBK_Dr: RBK Dr | ATP + D-Ribulose -> ADP + H+ + D-Ribulose 5-phosphate | cytosol | 2.7.1.16, 2.7.1.47 | WP_041339272.1 | -

Genes: WP_041339272.1, WP_038682733.1